Threonine and Lysine Metabolism in Escherichia coli str. K-12 substr. MG1655
Subsystem of eco_living2 (igem2016-uoft-drylab/gol_FBA), a genome-scale metabolic model of Escherichia coli str. K-12 substr. MG1655. It holds 19 reactions and 20 genes.

- ATP + L-Aspartate <-> 4-Phospho-L-aspartate + ADP in the cytoplasm. aspartate kinase (EC 2.7.2.4), encoded by thrA or metL or lysC.
- L-Aspartate 4-semialdehyde + Nicotinamide adenine dinucleotide phosphate + Phosphate <-> 4-Phospho-L-aspartate + H+ + Nicotinamide adenine dinucleotide phosphate - reduced in the cytoplasm. aspartate-semialdehyde dehydrogenase (EC 1.2.1.11), encoded by asd.
- Nicotinamide adenine dinucleotide phosphate + L-Allo-threonine <-> L-2-Amino-3-oxobutanoate + Nicotinamide adenine dinucleotide phosphate - reduced + H+ in the cytoplasm. L-allo-threonine dehydrogenase (EC 1.1.1.381), encoded by ydfG.
- L-2-Amino-3-oxobutanoate + H+ -> Aminoacetone + CO2 in the cytoplasm. L-2-amino-3-oxobutanoate decarboxylation (spontaneous) (EC 1.1.1.381), spontaneous (no gene).
- Nicotinamide adenine dinucleotide - reduced + H+ + Aminoacetone <-> 1-Aminopropan-2-ol + Nicotinamide adenine dinucleotide in the cytoplasm. aminopropanol dehydrogenase reversible (EC 1.1.1.75), encoded by gldA.
- L-Homoserine + Nicotinamide adenine dinucleotide phosphate <-> L-Aspartate 4-semialdehyde + Nicotinamide adenine dinucleotide phosphate - reduced + H+ in the cytoplasm. homoserine dehydrogenase (NADPH) (EC 1.1.1.3), encoded by metL or thrA.
- L-Aspartate 4-semialdehyde + Pyruvate -> 2,3-Dihydrodipicolinate + H+ + 2 H2O in the cytoplasm. dihydrodipicolinate synthase (EC 4.2.1.52), encoded by dapA.
- 2,3-Dihydrodipicolinate + H+ + Nicotinamide adenine dinucleotide phosphate - reduced -> 2,3,4,5-Tetrahydrodipicolinate + Nicotinamide adenine dinucleotide phosphate in the cytoplasm. dihydrodipicolinate reductase (NADPH) (EC 1.3.1.26), encoded by dapB.
- Succinyl-CoA + 2,3,4,5-Tetrahydrodipicolinate + H2O -> Coenzyme A + N-Succinyl-2-L-amino-6-oxoheptanedioate in the cytoplasm. tetrahydrodipicolinate succinylase (EC 2.3.1.117), encoded by dapD.
- N-Succinyl-LL-2,6-diaminoheptanedioate + 2-Oxoglutarate <-> N-Succinyl-2-L-amino-6-oxoheptanedioate + L-Glutamate in the cytoplasm. succinyldiaminopimelate transaminase (EC 2.6.1.17), encoded by argD.
- ATP + L-Homoserine -> H+ + ADP + O-Phospho-L-homoserine in the cytoplasm. homoserine kinase (EC 2.7.1.39), encoded by thrB.
- O-Phospho-L-homoserine + H2O -> L-Threonine + Phosphate in the cytoplasm. threonine synthase (EC 4.2.3.1), encoded by thrC.
- L-Threonine -> Acetaldehyde + Glycine in the cytoplasm. Threonine aldolase (EC 4.1.2.5), encoded by glyA or ltaE.
- H2O + L-Threonine O-3-phosphate -> L-Threonine + Phosphate in the periplasm. phospho-L-threonine phosphatase (periplasmic) (EC 3.1.3), encoded by aphA.
- N-Succinyl-LL-2,6-diaminoheptanedioate + H2O -> Succinate + LL-2,6-Diaminoheptanedioate in the cytoplasm. succinyl-diaminopimelate desuccinylase (EC 3.5.1.18), encoded by dapE.
- LL-2,6-Diaminoheptanedioate <-> meso-2,6-Diaminoheptanedioate in the cytoplasm. diaminopimelate epimerase (EC 5.1.1.7), encoded by dapF.
- meso-2,6-Diaminoheptanedioate + H+ -> L-Lysine + CO2 in the cytoplasm. diaminopimelate decarboxylase (EC 4.1.1.20), encoded by lysA.
- H+ + L-Lysine -> 1,5-Diaminopentane + CO2 in the cytoplasm. lysine decarboxylase (EC 4.1.1.18), encoded by ldcC or cadA.
- L-Allo-threonine -> Glycine + Acetaldehyde in the cytoplasm. L-allo-Threonine Aldolase (EC 4.1.2.5), encoded by glyA or ltaE.